685782.3 (emmamglass/ProbioticsAndWomensHealth): Pantothenate and CoA biosynthesis
Organism: Bartonella rochalimae ATCC BAA-1498
11 reactions and 8 genes.
The model file names no subsystems; reactions are grouped by the subsystem or pathway that their identifiers have in BiGG, VMH, KEGG or MetaCyc, so a group may be only a fragment of its pathway.
The model names genes by KEGG entries, such as bara:BA1379B_006890. These are probably homologs, not this organism's own genes.

- ALCTT + NADPH + H+ <=> 2,3-Dihydroxy-isovalerate + NADP in the cytosol. 2,3-Dihydroxy-3-Methylbutanoate:Nadp+ Oxidoreductase (Isomerizing) (EC 1.1.1.86), encoded by bara:BA1379B_006890.
- 3-Methyl-2-oxobutanoate + H2O + 5-10-Methylenetetrahydrofolate <=> 2-Dehydropantoate + Tetrahydrofolate in the cytosol. 3-CH3-2-OXOBUTANOATE-OH-CH3-XFER-RXN (EC 2.1.2.11), encoded by bara:BA1379B_007390.
- apo-ACP + CoA <=> Adenosine 3-5-bisphosphate + ACP in the cytosol. CoA:apo-[acyl-carrier-protein] pantetheinephosphotransferase (EC 2.7.8.-, 2.7.8.7), encoded by bara:BA1379B_007450.
- Pantetheine + ATP <=> Phosphopantetheine + ADP + H+ in the cytosol. ATP:pantothenate 4'-phosphotransferase (EC 2.7.1.33, 2.7.1.34), encoded by barr:Bra60_000160.
- Phosphopantetheine + ATP => Dephospho-CoA + PPi in the cytosol. Pantetheine-Phosphate Adenylyltransferase (EC 2.7.7.3), encoded by bara:BA1379B_006280.
- ATP + Dephospho-CoA => ADP + CoA + H+ in the cytosol. Dephospho-Coa Kinase (EC 2.7.1.24), encoded by bara:BA1379B_012390.
- H2O + Dephospho-CoA <=> AMP + 2 H+ + Phosphopantetheine in the cytosol. Dephospho-CoA nucleotidohydrolase (EC 3.6.1.9), encoded by bara:BA1379B_004340.
- ATP + PAN <=> 4-phosphopantothenate + ADP + H+ in the cytosol. ATP:pantothenate 4'-phosphotransferase (EC 2.7.1.33), encoded by barr:Bra60_000160.
- 4-phosphopantothenate + CTP + L-Cysteine => PPi + CMP + 2 H+ + (R)-4'-Phosphopantothenoyl-L-cysteine in the cytosol. (R)-4'-Phosphopantothenate:L-Cysteine Ligase (EC 6.3.2.5), encoded by bara:BA1379B_012670.
- N-Pantothenoylcysteine + ATP <=> (R)-4'-Phosphopantothenoyl-L-cysteine + ADP + H+ in the cytosol. ATP:pantothenate 4'-phosphotransferase (EC 2.7.1.33), encoded by barr:Bra60_000160.
- (R)-4'-Phosphopantothenoyl-L-cysteine + H+ => CO2 + Phosphopantetheine in the cytosol. N-[(R)-4'-Phosphopantothenoyl]-L-cysteine carboxy-lyase (EC 4.1.1.36), encoded by bara:BA1379B_012670.

Genes: bara:BA1379B_006890, bara:BA1379B_007390, bara:BA1379B_006280, bara:BA1379B_007450, bara:BA1379B_012390, bara:BA1379B_004340, barr:Bra60_000160, bara:BA1379B_012670